Cardiolipin Biosynthesis CL(14:0/14:0/20:4(5Z,8Z,11Z,14Z)/14:0) (SMP0199040)

Organism: Homo sapiens
Category: Metabolite Pathway / Metabolic

Description:
Cardiolipin (CL) is an important component of the inner mitochondrial membrane where it constitutes about 20% of the total lipid composition. It is essential for the optimal function of numerous enzymes that are involved in mitochondrial energy metabolism (Wikipedia). Cardiolipin biosynthesis occurs mainly in the mitochondria, but there also exists an alternative synthesis route for CDP-diacylglycerol that takes place in the endoplasmic reticulum. This second route may supplement this pathway. All membrane-localized enzymes are coloured dark green in the image. First, dihydroxyacetone phosphate (or glycerone phosphate) from glycolysis is used by the cytosolic enzyme glycerol-3-phosphate dehydrogenase [NAD(+)] to synthesize sn-glycerol 3-phosphate. Second, the mitochondrial outer membrane enzyme glycerol-3-phosphate acyltransferase esterifies an acyl-group to the sn-1 position of sn-glycerol 3-phosphate to form 1-acyl-sn-glycerol 3-phosphate (lysophosphatidic acid or LPA). Third, the enzyme 1-acyl-sn-glycerol-3-phosphate acyltransferase converts LPA into phosphatidic acid (PA or 1,2-diacyl-sn-glycerol 3-phosphate) by esterifying an acyl-group to the sn-2 position of the glycerol backbone. PA is then transferred to the inner mitochondrial membrane to continue cardiolipin synthesis. Fourth, magnesium-dependent phosphatidate cytidylyltransferase catalyzes the conversion of PA into CDP-diacylglycerol. Fifth, CDP-diacylglycerol--glycerol-3-phosphate 3-phosphatidyltransferase synthesizes phosphatidylglycerophosphate (PGP). Sixth, phosphatidylglycerophosphatase and protein-tyrosine phosphatase dephosphorylates PGP to form phosphatidylglycerol (PG). Last, cardiolipin synthase catalyzes the synthesis of cardiolipin by transferring a phosphatidyl group from a second CDP-diacylglycerol to PG. It requires a divalent metal cation cofactor.

Proteins:
Glycerol-3-phosphate dehydrogenase [NAD(+)], cytoplasmic (GPD1, P21695); 1-Acyl-sn-glycerol-3-phosphate acyltransferase epsilon (AGPAT5, Q9NUQ2); Phosphatidate cytidylyltransferase 2 (CDS2, O95674); CDP-diacylglycerol--glycerol-3-phosphate 3-phosphatidyltransferase, mitochondrial (PGS1, Q32NB8); Phosphatidylglycerophosphatase and protein-tyrosine phosphatase 1 (PTPMT1, Q8WUK0); Cardiolipin synthase (CRLS1, Q9UJA2); Glycerol-3-phosphate acyltransferase

Genes in the diagram:
GPAM

Metabolites:
CDP-DG(14:0/14:0); Coenzyme A; Cytidine monophosphate; Cytidine triphosphate; Dihydroxyacetone phosphate; Glycerol 3-phosphate; Hydrogen Ion; LysoPA(14:0/0:0); NAD; NADH; PA(14:0/14:0); PG(16:0/16:0); PGP(14:0/14:0); Phosphate; Pyrophosphate; Tetradecanoyl-CoA ; Water

Reactions among these elements:
1. Dihydroxyacetone phosphate + NADH => Glycerol 3-phosphate + NAD; catalysed by Glycerol-3-phosphate dehydrogenase [NAD(+)], cytoplasmic (GPD1)
2. CDP-DG(14:0/14:0) + Glycerol 3-phosphate => PGP(14:0/14:0) + Cytidine monophosphate; catalysed by CDP-diacylglycerol--glycerol-3-phosphate 3-phosphatidyltransferase, mitochondrial
3. Tetradecanoyl-CoA  + Glycerol 3-phosphate => Coenzyme A + LysoPA(14:0/0:0); catalysed by Glycerol-3-phosphate acyltransferase (GPAM), glycerol-3-phosphate acyltransferase
4. LysoPA(14:0/0:0) + Tetradecanoyl-CoA  => Coenzyme A + PA(14:0/14:0); catalysed by 1-Acyl-sn-glycerol-3-phosphate acyltransferase epsilon

References:
PMID 16678169, PMID 21173190, PMID 22409430, PMID 16460752, PMID 24549054, PMID 7772607, PMID 14702039, PMID 17974005